Urea cycle in Escherichia fergusonii ATCC 35469
Subsystem of AGORA 1.03 Escherichia fergusonii ATCC 35469, a genome-scale metabolic model of Escherichia fergusonii ATCC 35469. It holds 7 reactions and 12 genes.

reaction | equation | compartment | EC | gene rule | PMID
ACGS: N-acetylglutamate synthase | Acetyl-CoA + L-glutamate(1-) => N-acetyl-L-glutamate(2-) + CoA + H+ | cytosol | 2.3.1.1 | 585054.5.peg.247 | -
ACODAr: Acetylornithine deacetylase, reversible | N(2)-acetyl-L-ornithine + H2O <=> acetate + Ornithine | cytosol | - | (g.2499.peg.2939 or g.2499.peg.1116) or (g.2499.peg.311 or g.2499.peg.1279) | -
OCBT: ornithine carbamoyltransferase | Carbamoyl phosphate + Ornithine <=> L-citrulline + H+ + phosphate | cytosol | 2.1.3.3 | g.2499.peg.3263 or g.2499.peg.3681 | -
ORNDC: Ornithine Decarboxylase | H+ + Ornithine => CO2 + Putrescine | cytosol | 4.1.1.17 | (g.2499.peg.1972 or g.2499.peg.2424) or g.2499.peg.1823 | -
SPMS: Spermidine Synthase | S-Adenosylmethioninamine + Putrescine => 5-Methylthioadenosine + H+ + Spermidine | cytosol | 2.5.1.16 | g.2499.peg.51 | -
AGPR: N-acetyl-g-glutamyl-phosphate reductase | 2-acetamido-5-oxopentanoate + NADP+ + phosphate <=> N-acetyl-L-gamma-glutamyl phosphate(3-) + H+ + NADPH | cytosol | 1.2.1.38 | 585054.5.peg.3652 | -
G5SADs: L-Glutamate 5-Semialdehyde Dehydratase (Spontaneous) | L-Glutamate 5-semialdehyde => 1-Pyrroline-5-carboxylate + H2O + H+ | cytosol | - | unknown gene | -

Genes: 585054.5.peg.247, g.2499.peg.2939, g.2499.peg.1116, g.2499.peg.311, g.2499.peg.1279, 585054.5.peg.3652, g.2499.peg.3263, g.2499.peg.3681, g.2499.peg.1972, g.2499.peg.2424, g.2499.peg.1823, g.2499.peg.51